Pathway: Carbon metabolism - Tetraodon nigroviridis (spotted green pufferfish)
KEGG pathway tng01200
Organism: Tetraodon nigroviridis (spotted green pufferfish) (Eukaryotes > Animals > Fishes > other Teleostei)
Genes are placed on KEGG's reference pathway by orthology. The organism may not use every step.
Only part of this genome's gene assignments is listed here.
Class: Pathway map

Carbon metabolism is the most basic aspect of life. This map presents an overall view of central carbon metabolism, where the number of carbons is shown for each compound denoted by a circle, excluding a cofactor (CoA, CoM, THF, or THMPT) that is replaced by an asterisk. The map contains carbon utilization pathways of glycolysis (map00010), pentose phosphate pathway (map00030), and citrate cycle (map00020), and six known carbon fixation pathways (map00710 and map00720) as well as some pathways of methane metabolism (map00680). The six carbon fixation pathways are: (1) reductive pentose phosphate cycle (Calvin cycle) in plants and cyanobacteria that perform oxygenic photosynthesis, (2) reductive citrate cycle in photosynthetic green sulfur bacteria and some chemolithoautotrophs, (3) 3-hydroxypropionate bi-cycle in photosynthetic green nonsulfur bacteria, two variants of 4-hydroxybutyrate pathways in Crenarchaeota called (4) hydroxypropionate-hydroxybutyrate cycle and (5) dicarboxylate-hydroxybutyrate cycle, and (6) reductive acetyl-CoA pathway in methanogenic bacteria.

Pentose phosphate pathway (Pentose phosphate cycle) (module M00004, complete in this genome)
1) beta-D-Glucose 6-phosphate => D-Glucono-1,5-lactone 6-phosphate. beta-D-Glucose 6-phosphate + NADP+ <=> D-Glucono-1,5-lactone 6-phosphate + NADPH + H+ (R02736, EC 1.1.1.363, 1.1.1.49). Catalysed by glucose-6-phosphate 1-dehydrogenase: GSTEN00023666G001, GSTEN00028122G001; hexose-6-phosphate dehydrogenase: GSTEN00027502G001. Alternatively: beta-D-Glucose 6-phosphate + NAD+ <=> D-Glucono-1,5-lactone 6-phosphate + NADH + H+ (R10907, EC 1.1.1.363). Catalysed by glucose-6-phosphate 1-dehydrogenase: GSTEN00023666G001, GSTEN00028122G001.
2) D-Glucono-1,5-lactone 6-phosphate => 6-Phospho-D-gluconate. D-Glucono-1,5-lactone 6-phosphate + H2O <=> 6-Phospho-D-gluconate (R02035, EC 3.1.1.31). Catalysed by 6-phosphogluconolactonase: GSTEN00034363G001; hexose-6-phosphate dehydrogenase: GSTEN00027502G001.
3) 6-Phospho-D-gluconate => D-Ribulose 5-phosphate. 6-Phospho-D-gluconate + NADP+ <=> D-Ribulose 5-phosphate + CO2 + NADPH + H+ (R01528, EC 1.1.1.44). Catalysed by 6-phosphogluconate dehydrogenase: GSTEN00028241G001. Alternatively: 6-Phospho-D-gluconate + NAD+ <=> D-Ribulose 5-phosphate + CO2 + NADH + H+ (R10221, EC 1.1.1.343). Catalysed by 6-phosphogluconate dehydrogenase: GSTEN00028241G001.
4) D-Ribulose 5-phosphate <=> D-Xylulose 5-phosphate (R01529, EC 5.1.3.1). Catalysed by ribulose-phosphate 3-epimerase: GSTEN00026045G001.
5) From the product of step 3: D-Ribulose 5-phosphate <=> D-Ribose 5-phosphate. D-Ribose 5-phosphate <=> D-Ribulose 5-phosphate (R01056, EC 5.3.1.6). Catalysed by ribose 5-phosphate isomerase A: GSTEN00019978G001.
6) D-Ribose 5-phosphate + D-Xylulose 5-phosphate <=> Sedoheptulose 7-phosphate + D-Glyceraldehyde 3-phosphate. Sedoheptulose 7-phosphate + D-Glyceraldehyde 3-phosphate <=> D-Ribose 5-phosphate + D-Xylulose 5-phosphate (R01641, EC 2.2.1.1). Catalysed by transketolase: GSTEN00008263G001, GSTEN00022581G001, GSTEN00027384G001.
7) Sedoheptulose 7-phosphate + D-Glyceraldehyde 3-phosphate <=> D-Erythrose 4-phosphate + D-Fructose 6-phosphate (R08575, EC 2.2.1.2). Catalysed by transaldolase: GSTEN00018137G001.
8) D-Erythrose 4-phosphate + D-Xylulose 5-phosphate <=> D-Fructose 6-phosphate + D-Glyceraldehyde 3-phosphate. D-Fructose 6-phosphate + D-Glyceraldehyde 3-phosphate <=> D-Erythrose 4-phosphate + D-Xylulose 5-phosphate (R01067, EC 2.2.1.1). Catalysed by transketolase: GSTEN00008263G001, GSTEN00022581G001, GSTEN00027384G001.
9) D-Fructose 6-phosphate <=> alpha-D-Glucose 6-phosphate. alpha-D-Glucose 6-phosphate <=> D-Fructose 6-phosphate (R13199, EC 5.3.1.9). Catalysed by glucose-6-phosphate isomerase: GSTEN00019912G001, GSTEN00036911G001, GSTEN00038547G001.
10) alpha-D-Glucose 6-phosphate <=> beta-D-Glucose 6-phosphate (R02739, EC 5.3.1.9). Catalysed by glucose-6-phosphate isomerase: GSTEN00019912G001, GSTEN00036911G001, GSTEN00038547G001.

Glycolysis (Embden-Meyerhof pathway), glucose => pyruvate (module M00001, complete in this genome)
1) alpha-D-Glucose => alpha-D-Glucose 6-phosphate. ATP + alpha-D-Glucose <=> ADP + alpha-D-Glucose 6-phosphate (R01786, EC 2.7.1.1, 2.7.1.2). Catalysed by hexokinase: GSTEN00004899G001, GSTEN00025792G001, GSTEN00025793G001, GSTEN00031116G001; glucokinase: GSTEN00029591G001. Alternatively: alpha-D-Glucose + ADP <=> alpha-D-Glucose 6-phosphate + AMP (R09085, EC 2.7.1.147). Catalysed by ADP-dependent glucokinase: GSTEN00016063G001, GSTEN00032818G001.
2) alpha-D-Glucose 6-phosphate <=> D-Fructose 6-phosphate. Reaction R13199 (GSTEN00019912G001, GSTEN00036911G001, GSTEN00038547G001), as in step 9 of module M00004.
3) D-Fructose 6-phosphate => D-Fructose 1,6-bisphosphate. ATP + D-Fructose 6-phosphate <=> ADP + D-Fructose 1,6-bisphosphate (R00756, EC 2.7.1.11). Catalysed by 6-phosphofructokinase 1: GSTEN00015248G001, GSTEN00016608G001, GSTEN00027238G001, GSTEN00028145G001, GSTEN00030519G001.
4) D-Fructose 1,6-bisphosphate <=> Glycerone phosphate + D-Glyceraldehyde 3-phosphate (R01068, EC 4.1.2.13). Catalysed by fructose-bisphosphate aldolase, class I: GSTEN00000068G001, GSTEN00018960G001, GSTEN00026570G001, GSTEN00028308G001, GSTEN00030103G001.
5) Glycerone phosphate <=> D-Glyceraldehyde 3-phosphate. D-Glyceraldehyde 3-phosphate <=> Glycerone phosphate (R01015, EC 5.3.1.1). Catalysed by triosephosphate isomerase (TIM): GSTEN00005289G001.
6) D-Glyceraldehyde 3-phosphate <=> 3-Phospho-D-glyceroyl phosphate. D-Glyceraldehyde 3-phosphate + Orthophosphate + NAD+ <=> 3-Phospho-D-glyceroyl phosphate + NADH + H+ (R01061, EC 1.2.1.12). Catalysed by glyceraldehyde 3-phosphate dehydrogenase (phosphorylating): GSTEN00015338G001.
7) 3-Phospho-D-glyceroyl phosphate <=> 3-Phospho-D-glycerate. ATP + 3-Phospho-D-glycerate <=> ADP + 3-Phospho-D-glyceroyl phosphate (R01512, EC 2.7.2.3). Catalysed by phosphoglycerate kinase: GSTEN00014631G001.
8) 3-Phospho-D-glycerate <=> 2-Phospho-D-glycerate. 2-Phospho-D-glycerate <=> 3-Phospho-D-glycerate (R01518, EC 5.4.2.11). Catalysed by 2,3-bisphosphoglycerate-dependent phosphoglycerate mutase: GSTEN00011651G001, GSTEN00016506G001, GSTEN00026289G001.
9) 2-Phospho-D-glycerate <=> Phosphoenolpyruvate. 2-Phospho-D-glycerate <=> Phosphoenolpyruvate + H2O (R00658, EC 4.2.1.11). Catalysed by enolase 1/2/3: GSTEN00003809G001, GSTEN00004994G001, GSTEN00009644G001, GSTEN00027422G001.
10) Phosphoenolpyruvate => Pyruvate. ATP + Pyruvate <=> ADP + Phosphoenolpyruvate (R00200, EC 2.7.1.40). Catalysed by pyruvate kinase: GSTEN00012066G001, GSTEN00015375G001, GSTEN00025632G001.

Citrate cycle, first carbon oxidation, oxaloacetate => 2-oxoglutarate (module M00010, complete in this genome)
1) Oxaloacetate + Acetyl-CoA <=> Citrate. Citrate + CoA <=> Acetyl-CoA + H2O + Oxaloacetate (R00351, EC 2.3.3.1). Catalysed by citrate synthase: GSTEN00023547G001.
2) Citrate => Isocitrate. Citrate <=> cis-Aconitate + H2O (R01325, EC 4.2.1.3). Catalysed by aconitate hydratase: GSTEN00009462G001, GSTEN00024238G001. Then: Isocitrate <=> cis-Aconitate + H2O (R01900, EC 4.2.1.3). Catalysed by aconitate hydratase: GSTEN00009462G001, GSTEN00024238G001. Alternatively: Citrate <=> Isocitrate (R01324, EC 4.2.1.3). Catalysed by aconitate hydratase: GSTEN00009462G001, GSTEN00024238G001.
3) Isocitrate => 2-Oxoglutarate. Isocitrate + NADP+ <=> Oxalosuccinate + NADPH + H+ (R01899, EC 1.1.1.42). Catalysed by isocitrate dehydrogenase: GSTEN00021458G001, GSTEN00021781G001, GSTEN00035635G001. Then: Oxalosuccinate <=> 2-Oxoglutarate + CO2 (R00268, EC 1.1.1.42). Catalysed by isocitrate dehydrogenase: GSTEN00021458G001, GSTEN00021781G001, GSTEN00035635G001. Alternatively: Isocitrate + NADP+ <=> 2-Oxoglutarate + CO2 + NADPH + H+ (R00267, EC 1.1.1.42). Catalysed by isocitrate dehydrogenase: GSTEN00021458G001, GSTEN00021781G001, GSTEN00035635G001. Alternatively: Isocitrate + NAD+ <=> 2-Oxoglutarate + CO2 + NADH + H+ (R00709, EC 1.1.1.41). Catalysed by isocitrate dehydrogenase (NAD+): GSTEN00015984G001, GSTEN00020960G001, GSTEN00028116G001.

Glycine cleavage system (module M00621, complete in this genome)
1) Glycine + Lipoylprotein <=> [Protein]-S8-aminomethyldihydrolipoyllysine + CO2 (R03425, EC 1.4.4.2). Catalysed by glycine cleavage system P protein (glycine dehydrogenase): GSTEN00028986G001.
2) [Protein]-S8-aminomethyldihydrolipoyllysine + Tetrahydrofolate <=> Dihydrolipoylprotein + 5,10-Methylenetetrahydrofolate + Ammonia (R04125, EC 2.1.2.10). Catalysed by glycine cleavage system T protein (aminomethyltransferase): GSTEN00008972G001.
3) Dihydrolipoylprotein => Lipoylprotein. Dihydrolipoylprotein + NAD+ <=> Lipoylprotein + NADH + H+ (R03815, EC 1.8.1.4). Catalysed by dihydrolipoyl dehydrogenase: GSTEN00007788G001.
4) From the substrate of step 2: Glycine + Tetrahydrofolate => Ammonia + 5,10-Methylenetetrahydrofolate. Glycine + Tetrahydrofolate + NAD+ <=> 5,10-Methylenetetrahydrofolate + Ammonia + CO2 + NADH + H+ (R01221, EC 1.4.1.27). Catalysed by glycine cleavage system P protein (glycine dehydrogenase): GSTEN00028986G001; dihydrolipoyl dehydrogenase: GSTEN00007788G001; glycine cleavage system T protein (aminomethyltransferase): GSTEN00008972G001; glycine cleavage system H protein: GSTEN00007234G001, GSTEN00017759G001.

Serine biosynthesis, glycerate-3P => serine (module M00020, complete in this genome)
1) 3-Phospho-D-glycerate => 3-Phosphonooxypyruvate. 3-Phospho-D-glycerate + NAD+ <=> 3-Phosphonooxypyruvate + NADH + H+ (R01513, EC 1.1.1.95). Catalysed by D-3-phosphoglycerate dehydrogenase / 2-oxoglutarate reductase: GSTEN00031408G001.
2) 3-Phosphonooxypyruvate => O-Phospho-L-serine. O-Phospho-L-serine + 2-Oxoglutarate <=> 3-Phosphonooxypyruvate + L-Glutamate (R04173, EC 2.6.1.52). Catalysed by phosphoserine aminotransferase: GSTEN00029629G001.
3) O-Phospho-L-serine => L-Serine. O-Phospho-L-serine + H2O <=> L-Serine + Orthophosphate (R00582, EC 3.1.3.3). Catalysed by phosphoserine phosphatase: GSTEN00035700G001.

Reductive pentose phosphate cycle (Calvin cycle) (module M00165, partly present)
1) CO2 + D-Ribulose 1,5-bisphosphate => 3-Phospho-D-glycerate. Reaction R00024.
2) 3-Phospho-D-glycerate <=> 3-Phospho-D-glyceroyl phosphate. Reaction R01512 (GSTEN00014631G001), as in step 7 of module M00001.
3) 3-Phospho-D-glyceroyl phosphate <=> D-Glyceraldehyde 3-phosphate. Reaction R01061 (GSTEN00015338G001), as in step 6 of module M00001.
4) D-Glyceraldehyde 3-phosphate <=> Glycerone phosphate. Reaction R01015 (GSTEN00005289G001), as in step 5 of module M00001.
5) D-Glyceraldehyde 3-phosphate + Glycerone phosphate <=> D-Fructose 1,6-bisphosphate. Reaction R01068 (GSTEN00000068G001, GSTEN00018960G001, GSTEN00026570G001, GSTEN00028308G001, GSTEN00030103G001), as in step 4 of module M00001.
6) D-Fructose 1,6-bisphosphate => D-Fructose 6-phosphate. D-Fructose 1,6-bisphosphate + H2O <=> D-Fructose 6-phosphate + Orthophosphate (R00762, EC 3.1.3.11). Catalysed by fructose-1,6-bisphosphatase I: GSTEN00025164G001, GSTEN00029093G001, GSTEN00029094G001.
7) D-Fructose 6-phosphate + D-Glyceraldehyde 3-phosphate <=> D-Erythrose 4-phosphate + D-Xylulose 5-phosphate. Reaction R01067 (GSTEN00008263G001, GSTEN00022581G001, GSTEN00027384G001), as in step 8 of module M00004.
8) D-Erythrose 4-phosphate + Glycerone phosphate => Sedoheptulose 1,7-bisphosphate. Sedoheptulose 1,7-bisphosphate <=> Glycerone phosphate + D-Erythrose 4-phosphate (R01829, EC 4.1.2.13). Catalysed by fructose-bisphosphate aldolase, class I: GSTEN00000068G001, GSTEN00018960G001, GSTEN00026570G001, GSTEN00028308G001, GSTEN00030103G001.
9) From the product of step 7: D-Erythrose 4-phosphate + D-Fructose 6-phosphate <=> Sedoheptulose 7-phosphate + D-Glyceraldehyde 3-phosphate. Reaction R08575 (GSTEN00018137G001), as in step 7 of module M00004.
10) From the product of step 8: Sedoheptulose 1,7-bisphosphate => Sedoheptulose 7-phosphate. Reaction R01845.
11) Sedoheptulose 7-phosphate + D-Glyceraldehyde 3-phosphate <=> D-Ribose 5-phosphate + D-Xylulose 5-phosphate. Reaction R01641 (GSTEN00008263G001, GSTEN00022581G001, GSTEN00027384G001), as in step 6 of module M00004.
12) D-Ribose 5-phosphate <=> D-Ribulose 5-phosphate. Reaction R01056 (GSTEN00019978G001), as in step 5 of module M00004.
13) From the product of step 11: D-Xylulose 5-phosphate <=> D-Ribulose 5-phosphate. Reaction R01529 (GSTEN00026045G001), as in step 4 of module M00004.
14) D-Ribulose 5-phosphate => D-Ribulose 1,5-bisphosphate. Reaction R01523.

Citrate cycle (TCA cycle, Krebs cycle) (module M00009, partly present)
1) Acetyl-CoA + Oxaloacetate <=> Citrate. Reaction R00351 (GSTEN00023547G001), as in step 1 of module M00010.
2) Citrate => Isocitrate. Reaction R01325 (GSTEN00009462G001, GSTEN00024238G001), as in step 2 of module M00010. Then: Reaction R01900 (GSTEN00009462G001, GSTEN00024238G001), as in step 2 of module M00010. Alternatively: Reaction R01324 (GSTEN00009462G001, GSTEN00024238G001), as in step 2 of module M00010.
3) Isocitrate => 2-Oxoglutarate. Reaction R01899 (GSTEN00021458G001, GSTEN00021781G001, GSTEN00035635G001), as in step 3 of module M00010. Then: Reaction R00268 (GSTEN00021458G001, GSTEN00021781G001, GSTEN00035635G001), as in step 3 of module M00010. Alternatively: Reaction R00267 (GSTEN00021458G001, GSTEN00021781G001, GSTEN00035635G001), as in step 3 of module M00010. Alternatively: Reaction R00709 (GSTEN00015984G001, GSTEN00020960G001, GSTEN00028116G001), as in step 3 of module M00010.
4) 2-Oxoglutarate + Enzyme N6-(lipoyl)lysine => [Dihydrolipoyllysine-residue succinyltransferase] S-succinyldihydrolipoyllysine. 2-Oxoglutarate + Thiamin diphosphate <=> 3-Carboxy-1-hydroxypropyl-ThPP + CO2 (R00621, EC 1.2.4.2). Catalysed by 2-oxoglutarate dehydrogenase E1 component: GSTEN00010753G001, GSTEN00016462G001, GSTEN00025361G001. Then: 3-Carboxy-1-hydroxypropyl-ThPP + Enzyme N6-(lipoyl)lysine <=> [Dihydrolipoyllysine-residue succinyltransferase] S-succinyldihydrolipoyllysine + Thiamin diphosphate (R03316, EC 1.2.4.2). Catalysed by 2-oxoglutarate dehydrogenase E1 component: GSTEN00010753G001, GSTEN00016462G001, GSTEN00025361G001. Alternatively: 2-Oxoglutarate + Enzyme N6-(lipoyl)lysine <=> [Dihydrolipoyllysine-residue succinyltransferase] S-succinyldihydrolipoyllysine + CO2 (R01700, EC 1.2.4.2). Catalysed by 2-oxoglutarate dehydrogenase E1 component: GSTEN00010753G001, GSTEN00016462G001, GSTEN00025361G001.
5) [Dihydrolipoyllysine-residue succinyltransferase] S-succinyldihydrolipoyllysine => Succinyl-CoA + Enzyme N6-(dihydrolipoyl)lysine. Succinyl-CoA + Enzyme N6-(dihydrolipoyl)lysine <=> CoA + [Dihydrolipoyllysine-residue succinyltransferase] S-succinyldihydrolipoyllysine (R02570, EC 2.3.1.61). Catalysed by 2-oxoglutarate dehydrogenase E2 component (dihydrolipoamide succinyltransferase): GSTEN00032331G001, GSTEN00032333G001.
6) Enzyme N6-(dihydrolipoyl)lysine => Enzyme N6-(lipoyl)lysine. Enzyme N6-(dihydrolipoyl)lysine + NAD+ <=> Enzyme N6-(lipoyl)lysine + NADH + H+ (R07618, EC 1.8.1.4). Catalysed by dihydrolipoyl dehydrogenase: GSTEN00007788G001.
7) Succinyl-CoA <=> Succinate. GTP + Succinate + CoA <=> GDP + Orthophosphate + Succinyl-CoA (R00432, EC 6.2.1.4). Catalysed by succinyl-CoA synthetase alpha subunit: GSTEN00003696G001; succinyl-CoA synthetase beta subunit: GSTEN00021008G001. Alternatively: ITP + Succinate + CoA <=> IDP + Orthophosphate + Succinyl-CoA (R00727, EC 6.2.1.4). Catalysed by succinyl-CoA synthetase alpha subunit: GSTEN00003696G001; succinyl-CoA synthetase beta subunit: GSTEN00021008G001.
8) Succinate <=> Fumarate. Quinone + Succinate <=> Hydroquinone + Fumarate (R02164, EC 1.3.5.1). Catalysed by succinate dehydrogenase (ubiquinone) flavoprotein subunit: GSTEN00035332G001; succinate dehydrogenase (ubiquinone) iron-sulfur subunit: GSTEN00020587G001, GSTEN00027350G001; succinate dehydrogenase (ubiquinone) cytochrome b560 subunit: GSTEN00005575G001.
9) Fumarate <=> (S)-Malate. (S)-Malate <=> Fumarate + H2O (R01082, EC 4.2.1.2). Catalysed by fumarate hydratase, class II: GSTEN00028793G001.
10) (S)-Malate <=> Oxaloacetate. (S)-Malate + NAD+ <=> Oxaloacetate + NADH + H+ (R00342, EC 1.1.1.37). Catalysed by malate dehydrogenase: GSTEN00003840G001, GSTEN00018705G001; malate dehydrogenase: GSTEN00035367G001.

Photorespiration (module M00532, partly present)
1) D-Ribulose 1,5-bisphosphate => 2-Phosphoglycolate + 3-Phospho-D-glycerate. Reaction R03140.
2) 2-Phosphoglycolate => Glycolate. 2-Phosphoglycolate + H2O <=> Glycolate + Orthophosphate (R01334, EC 3.1.3.18). Catalysed by phosphoglycolate phosphatase: GSTEN00024192G001.
3) Glycolate + Oxygen <=> Glyoxylate + Hydrogen peroxide (R00475, EC 1.1.3.15). Catalysed by (S)-2-hydroxy-acid oxidase: GSTEN00026505G001, GSTEN00029148G001.
4) Hydrogen peroxide => Oxygen. 2 Hydrogen peroxide <=> Oxygen + 2 H2O (R00009, EC 1.11.1.6). Catalysed by catalase: GSTEN00010366G001.
5) From the product of step 3: Glyoxylate + L-Glutamate => 2-Oxoglutarate + Glycine. Glycine + 2-Oxoglutarate <=> Glyoxylate + L-Glutamate (R00372, EC 2.6.1.44). Catalysed by alanine-glyoxylate transaminase / (R)-3-amino-2-methylpropionate-pyruvate transaminase: GSTEN00014411G001; alanine-glyoxylate transaminase / serine-glyoxylate transaminase / serine-pyruvate transaminase: GSTEN00004883G001, GSTEN00028401G001.
* Alternative to step 5: Glyoxylate => Glycine. L-Alanine + Glyoxylate <=> Pyruvate + Glycine (R00369, EC 2.6.1.44). Catalysed by alanine-glyoxylate transaminase / (R)-3-amino-2-methylpropionate-pyruvate transaminase: GSTEN00014411G001; alanine-glyoxylate transaminase / serine-glyoxylate transaminase / serine-pyruvate transaminase: GSTEN00004883G001, GSTEN00028401G001.
6) Glycine => L-Serine. 5,10-Methylenetetrahydrofolate + Glycine + H2O <=> Tetrahydrofolate + L-Serine (R00945, EC 2.1.2.1). Catalysed by glycine hydroxymethyltransferase: GSTEN00011893G001, GSTEN00013555G001, GSTEN00022562G001.
7) L-Serine + Glyoxylate <=> Hydroxypyruvate + Glycine (R00588, EC 2.6.1.45). Catalysed by alanine-glyoxylate transaminase / serine-glyoxylate transaminase / serine-pyruvate transaminase: GSTEN00004883G001, GSTEN00028401G001.
8) Hydroxypyruvate => D-Glycerate. Reaction R01388 or R01392.
9) D-Glycerate => 3-Phospho-D-glycerate. Reaction R01514.
10) From the product of step 7: Glycine => Ammonia. Reaction R01221 (GSTEN00028986G001, GSTEN00007788G001, GSTEN00008972G001, GSTEN00007234G001, GSTEN00017759G001), as in step 4 of module M00621.

Malonate semialdehyde pathway, propanoyl-CoA => acetyl-CoA (module M00013, partly present)
1) Propanoyl-CoA => Propenoyl-CoA. Electron-transferring flavoprotein + Propanoyl-CoA <=> Reduced electron-transferring flavoprotein + Propenoyl-CoA (R04432, EC 1.3.8.1). Catalysed by butyryl-CoA dehydrogenase: GSTEN00025379G001. Alternatively: Propanoyl-CoA + Oxygen <=> Propenoyl-CoA + Hydrogen peroxide (R12356, EC 1.3.3.6). Catalysed by acyl-CoA oxidase: GSTEN00006680G001, GSTEN00032511G001.
2) Propenoyl-CoA => 3-Hydroxypropionyl-CoA. 3-Hydroxypropionyl-CoA <=> Propenoyl-CoA + H2O (R03045, EC 4.2.1.17). Catalysed by enoyl-CoA hydratase: GSTEN00016494G001.
3) 3-Hydroxypropionyl-CoA => 3-Hydroxypropanoate. 3-Hydroxypropanoate + CoA <=> 3-Hydroxypropionyl-CoA + H2O (R03158, EC 3.1.2.4). Catalysed by 3-hydroxyisobutyryl-CoA hydrolase: GSTEN00029218G001.
4) 3-Hydroxypropanoate => 3-Oxopropanoate. Reaction R01608.
5) 3-Oxopropanoate => Acetyl-CoA. 3-Oxopropanoate + CoA + NAD+ <=> Acetyl-CoA + CO2 + NADH + H+ (R00705, EC 1.2.1.18, 1.2.1.27). Catalysed by malonate-semialdehyde dehydrogenase (acetylating) / methylmalonate-semialdehyde dehydrogenase: GSTEN00020302G001, GSTEN00032299G001. Alternatively: 3-Oxopropanoate + CoA + NADP+ <=> Acetyl-CoA + CO2 + NADPH + H+ (R00706, EC 1.2.1.18). Catalysed by malonate-semialdehyde dehydrogenase (acetylating) / methylmalonate-semialdehyde dehydrogenase: GSTEN00020302G001, GSTEN00032299G001.

C4-dicarboxylic acid cycle, NAD - malic enzyme type (module M00171, partly present)
1) Phosphoenolpyruvate => Oxaloacetate. Reaction R00345.
2) Oxaloacetate <=> L-Aspartate. L-Aspartate + 2-Oxoglutarate <=> Oxaloacetate + L-Glutamate (R00355, EC 2.6.1.1). Catalysed by aspartate aminotransferase, cytoplasmic: GSTEN00003870G001, GSTEN00010691G001; aspartate aminotransferase, mitochondrial: GSTEN00017680G001.
3) L-Aspartate <=> Oxaloacetate. Reaction R00355 (GSTEN00003870G001, GSTEN00010691G001, GSTEN00017680G001), as in step 2 of module M00171.
4) Oxaloacetate <=> (S)-Malate. Reaction R00342 (GSTEN00003840G001, GSTEN00018705G001, GSTEN00035367G001), as in step 10 of module M00009.
5) (S)-Malate <=> Pyruvate. (S)-Malate + NAD+ <=> Pyruvate + CO2 + NADH + H+ (R00214, EC 1.1.1.38). Catalysed by malate dehydrogenase (oxaloacetate-decarboxylating): GSTEN00032637G001.
6) Pyruvate <=> L-Alanine. L-Alanine + 2-Oxoglutarate <=> Pyruvate + L-Glutamate (R00258, EC 2.6.1.2). Catalysed by alanine transaminase: GSTEN00015495G001, GSTEN00016209G001, GSTEN00027651G001.
7) L-Alanine <=> Pyruvate. Reaction R00258 (GSTEN00015495G001, GSTEN00016209G001, GSTEN00027651G001), as in step 6 of module M00171.
8) Pyruvate => Phosphoenolpyruvate. Reaction R00206.

Propanoyl-CoA metabolism, propanoyl-CoA => succinyl-CoA (module M00741, partly present)
1) Propanoyl-CoA => (S)-Methylmalonyl-CoA. ATP + Propanoyl-CoA + HCO3- <=> ADP + Orthophosphate + (S)-Methylmalonyl-CoA (R01859, EC 6.4.1.3). Catalysed by propionyl-CoA carboxylase alpha subunit: GSTEN00013750G001; propionyl-CoA carboxylase beta subunit: GSTEN00012729G001.
2) (S)-Methylmalonyl-CoA => (R)-Methylmalonyl-CoA. Reaction R02765.
3) (R)-Methylmalonyl-CoA <=> Succinyl-CoA (R00833, EC 5.4.99.2). Catalysed by methylmalonyl-CoA mutase: GSTEN00018379G001.

Further reactions
* Crotonoyl-CoA <=> (S)-3-Hydroxybutanoyl-CoA. (S)-3-Hydroxybutanoyl-CoA <=> Crotonoyl-CoA + H2O (R03026, EC 4.2.1.17). Catalysed by enoyl-CoA hydratase: GSTEN00016494G001.
* Acetoacetyl-CoA <=> Acetyl-CoA. 2 Acetyl-CoA <=> CoA + Acetoacetyl-CoA (R00238, EC 2.3.1.9). Catalysed by acetyl-CoA C-acetyltransferase: GSTEN00004923G001, GSTEN00023110G001.
* Pyruvate => Oxaloacetate. ATP + Pyruvate + HCO3- <=> ADP + Orthophosphate + Oxaloacetate (R00344, EC 6.4.1.1). Catalysed by pyruvate carboxylase: GSTEN00024385G001.
* D-Glycerate => 2-Phospho-D-glycerate. D-Glycerate + ATP <=> 2-Phospho-D-glycerate + ADP (R08572, EC 2.7.1.165). Catalysed by glycerate 2-kinase: GSTEN00027533G001.
* Acetate => Acetyl-CoA. ATP + Acetate + CoA <=> AMP + Diphosphate + Acetyl-CoA (R00235, EC 6.2.1.1). Catalysed by acetyl-CoA synthetase: GSTEN00013110G001, GSTEN00025015G001, GSTEN00027672G001, GSTEN00030338G001.
* Glycerone => Glycerone phosphate. ATP + Glycerone <=> ADP + Glycerone phosphate (R01011, EC 2.7.1.29). Catalysed by triose/dihydroxyacetone kinase / FAD-AMP lyase (cyclizing): GSTEN00009973G001.
* (S)-Malate <=> Pyruvate + CO2. (S)-Malate + NADP+ <=> Pyruvate + CO2 + NADPH + H+ (R00216, EC 1.1.1.40). Catalysed by malate dehydrogenase (oxaloacetate-decarboxylating)(NADP+): GSTEN00006710G001, GSTEN00013207G001, GSTEN00025974G001.
* D-Ribose 5-phosphate <=> 5-Phospho-alpha-D-ribose 1-diphosphate. ATP + D-Ribose 5-phosphate <=> AMP + 5-Phospho-alpha-D-ribose 1-diphosphate (R01049, EC 2.7.6.1). Catalysed by ribose-phosphate pyrophosphokinase: GSTEN00015834G001.
* 2-Oxoglutarate <=> L-Glutamate. L-Glutamate + NADP+ + H2O <=> 2-Oxoglutarate + Ammonia + NADPH + H+ (R00248, EC 1.4.1.3). Catalysed by glutamate dehydrogenase (NAD(P)+): GSTEN00009556G001, GSTEN00024997G001.
* Pyruvate => Acetyl-CoA. Pyruvate + CoA + NAD+ <=> Acetyl-CoA + CO2 + NADH + H+ (R00209, EC 1.2.1.104). Catalysed by pyruvate dehydrogenase E1 component subunit alpha: GSTEN00007919G001, GSTEN00019029G001; pyruvate dehydrogenase E1 component subunit beta: GSTEN00012875G001; dihydrolipoyl dehydrogenase: GSTEN00007788G001; pyruvate dehydrogenase E2 component (dihydrolipoyllysine-residue acetyltransferase): GSTEN00018994G001.
* Butanoyl-CoA => Crotonoyl-CoA. Butanoyl-CoA + FAD <=> FADH2 + Crotonoyl-CoA (R01175, EC 1.3.3.6, 1.3.8.1). Catalysed by acyl-CoA oxidase: GSTEN00006680G001, GSTEN00032511G001; butyryl-CoA dehydrogenase: GSTEN00025379G001.
* 2-Oxoglutarate => Succinyl-CoA. 2-Oxoglutarate + CoA + NAD+ <=> Succinyl-CoA + CO2 + NADH + H+ (R08549, EC 1.2.1.105). Catalysed by 2-oxoglutarate dehydrogenase E1 component: GSTEN00010753G001, GSTEN00016462G001, GSTEN00025361G001; dihydrolipoyl dehydrogenase: GSTEN00007788G001; 2-oxoglutarate dehydrogenase E2 component (dihydrolipoamide succinyltransferase): GSTEN00032331G001, GSTEN00032333G001.
* alpha-D-Glucose 6-phosphate <=> beta-D-Fructose 6-phosphate (R02740, EC 5.3.1.9). Catalysed by glucose-6-phosphate isomerase: GSTEN00019912G001, GSTEN00036911G001, GSTEN00038547G001.
* L-Serine => Ammonia + Pyruvate. L-Serine <=> Pyruvate + Ammonia (R00220, EC 4.3.1.17, 4.3.1.19). Catalysed by threonine dehydratase: GSTEN00031719G001; L-serine/L-threonine ammonia-lyase: GSTEN00004477G001, GSTEN00006485G001.
* Ammonia => Carbamoyl phosphate. 2 ATP + Ammonia + CO2 + H2O <=> 2 ADP + Orthophosphate + Carbamoyl phosphate (R00149, EC 6.3.4.16). Catalysed by carbamoyl-phosphate synthase (ammonia): GSTEN00004415G001.
* D-Gluconic acid => 6-Phospho-D-gluconate. ATP + D-Gluconic acid <=> ADP + 6-Phospho-D-gluconate (R01737, EC 2.7.1.12). Catalysed by gluconokinase: GSTEN00011359G001.
* Formaldehyde => Formate. S-Formylglutathione + H2O <=> Formate + Glutathione (R00527, EC 3.1.2.12). Catalysed by S-formylglutathione hydrolase: GSTEN00003795G001, GSTEN00007723G001.
* Formaldehyde => Formate. S-(Hydroxymethyl)glutathione + NAD+ <=> S-Formylglutathione + NADH + H+ (R06983, EC 1.1.1.284). Catalysed by S-(hydroxymethyl)glutathione dehydrogenase / alcohol dehydrogenase: GSTEN00010272G001, GSTEN00024391G001.
* D-Glucono-1,5-lactone => D-Gluconic acid. D-Glucono-1,5-lactone + H2O <=> D-Gluconic acid (R01519, EC 3.1.1.17). Catalysed by gluconolactonase: GSTEN00020069G001.

Modules complete in this genome
* Serine biosynthesis, glycerate-3P => serine (M00020)
* Citrate cycle, first carbon oxidation, oxaloacetate => 2-oxoglutarate (M00010)
* Glycolysis, core module involving three-carbon compounds (M00002)
* Pentose phosphate pathway (Pentose phosphate cycle) (M00004)
* PRPP biosynthesis, ribose-5P => PRPP (M00005)
* Pentose phosphate pathway, oxidative phase, glucose-6P => ribulose-5P (M00006)
* Glycolysis (Embden-Meyerhof pathway), glucose => pyruvate (M00001)
* Pentose phosphate pathway, non-oxidative phase, fructose-6P => ribose-5P (M00007)
* Glycine cleavage system (M00621)
* Pyruvate oxidation, pyruvate => acetyl-CoA (M00307)
